One subsystem of AGORA2 Streptococcus agalactiae CCUG 25532, a genome-scale metabolic model of Streptococcus agalactiae CCUG 25532, version 2.01: 10 reactions.

1. Cobinamide adenyltransferase, EC 2.5.1.17
   ATP + Cobinamide + H+ ⇌ Adenosyl cobinamide + triphosphate(5-)  (cytosol)

2. Adenosyl cobinamide kinase, EC 2.7.1.156
   Adenosyl cobinamide + ATP → Adenosyl cobinamide phosphate + ADP + H+  (cytosol)

3. Adenosyl cobinamide phosphate guanyltransferase, EC 2.7.1.156
   Adenosyl cobinamide phosphate + GTP + H+ → Adenosine-GDP-cobinamide + Diphosphate  (cytosol)

4. Adenosylcobalamin 5-phosphate synthase, EC 3.1.3.73
   Adenosine-GDP-cobinamide + N1-(alpha-D-ribosyl)-5,6-dimethylbenzimidazole → Adenosylcobalamin + GMP + H+  (cytosol)

5. Oxygen Independent coproporphyrinogen-III oxidase, EC 1.3.99.22
   2 S-Adenosyl-L-methionine + Coproporphyrinogen III → 2 CO2 + 2 5-Deoxyadenosine + 2 L-methionine + Protoporphyrinogen IX  (cytosol)

6. protoporphyrinogen oxidase (anaerobic), EC 1.3.3.4
   3 Fumarate + Protoporphyrinogen IX → Protoporphyrin + 3 Succinate  (cytosol)

7. alpha-ribazole 5-phosphate phosphatase, EC 3.1.3.-
   N1-(5-Phospho-alpha-D-ribosyl)-5,6-dimethylbenzimidazole + H2O → phosphate + N1-(alpha-D-ribosyl)-5,6-dimethylbenzimidazole  (cytosol)

8. uroporphyrinogen methyltransferase, EC 2.1.1.107
   2 S-Adenosyl-L-methionine + Uroporphyrinogen III → 2 S-Adenosyl-L-homocysteine + dihydrosirohydrochlorin + H+  (cytosol)

9. sirohydrochlorin dehydrogenase (NAD), EC 1.3.1.76, 2.1.1.107
   dihydrosirohydrochlorin + NAD+ → H+ + NADH + sirohydrochlorin  (cytosol)

10. sirohydrochlorin ferrochelatase, EC 2.1.1.107, 1.3.1.76, 4.99.1.4
   Fe2+ + sirohydrochlorin → 3 H+ + Siroheme  (cytosol)

Subsystem: Vitamin B12 metabolism